One subsystem of SRR9275498.asm1 (Gibbons-Lab/2021_microbiome_course_data), a genome-scale metabolic model of an organism or community that the file does not name: 4 reactions and 1 gene.
The model file names no subsystems; reactions are grouped by the subsystem or pathway that their identifiers have in BiGG, VMH, KEGG or MetaCyc, so a group may be only a fragment of its pathway.

1. Fatty acid biosynthesis (n-C14:1)
   Dodecanoyl-ACP (n-C12:0ACP) + 2 H+ + Malonyl-[acyl-carrier protein] + NADPH -> Acyl carrier protein + CO2 + H2O + NADP+ + Cis-tetradec-7-enoyl-[acyl-carrier protein] (n-C14:1)  (cytosol)
   MetaNetX MNXR99417

2. B-ketoacyl synthetase (octadecanoate), EC 2.3.1.41
   Acetyl-CoA + 23 H+ + 8 Malonyl CoA + 16 NADPH -> 8 CO2 + 9 CoA + 7 H2O + 16 NADP+ + Octadecanoate (n-C18:0)  (cytosol)
   Genes: k141_71_40
   MetaNetX MNXR100911

3. B-ketoacyl synthetase (n-C18:1)
   Acetyl-CoA + 22 H+ + 8 Malonyl CoA + 15 NADPH -> 8 CO2 + 9 CoA + 7 H2O + 15 NADP+ + Octadecenoate (n-C18:1)  (cytosol)
   Genes: k141_71_40
   MetaNetX MNXR100915

4. B-ketoacyl synthetase (n-C16:1)
   Acetyl-CoA + 19 H+ + 7 Malonyl CoA + 13 NADPH -> 7 CO2 + 8 CoA + 6 H2O + Hexadecenoate (n-C16:1) + 13 NADP+  (cytosol)
   Genes: k141_71_40
   MetaNetX MNXR100923

Subsystem: Fatty acid synthesis